2576376.3 (emmamglass/Bacterial_Pathogens_GENRE_Database): Terpenoid backbone biosynthesis
Organism: Streptococcus sp. 1643
11 reactions and 8 genes.
The model file names no subsystems; reactions are grouped by the subsystem or pathway that their identifiers have in BiGG, VMH, KEGG or MetaCyc, so a group may be only a fragment of its pathway.
Gene identifiers with a prefix, such as sth:STH1670, appear to be sequence matches in KEGG and can belong to other species.

- 1-Hydroxy-2-methyl-2-butenyl 4-diphosphate + NADH + H+ => DMAPP + H2O + NAD in the cytosol. (E)-4-hydroxy-3-methylbut-2-en-1-yl diphosphate reductase (EC 1.17.1.2), encoded by sth:STH1670.
- Isopentenyldiphosphate + DMAPP => PPi + H+ + Geranyldiphosphate in the cytosol. (2E,6E)-farnesyl diphosphate synthetase (EC 2.5.1.1), encoded by stv:V470_03945.
- Geranyldiphosphate + Isopentenyldiphosphate => Farnesyldiphosphate + PPi + H+ in the cytosol. (2E,6E)-farnesyl diphosphate synthase (EC 2.5.1.10), encoded by stv:V470_03945.
- Isopentenyldiphosphate + Farnesyldiphosphate => Geranylgeranyl diphosphate + PPi + H+ in the cytosol. Trans,Trans-Farnesyl-Diphosphate:Isopentenyl-Diphosphate Farnesyltranstransferase (EC 2.5.1.29), encoded by stv:V470_03945.
- Isopentenyldiphosphate <=> DMAPP in the cytosol. Isopentenylpyrophosphate Isomerase (EC 5.3.3.2), encoded by sor:SOR_1628.
- NADPH + H+ + 1-Hydroxy-2-methyl-2-butenyl 4-diphosphate => H2O + NADP + Isopentenyldiphosphate in the cytosol. (E)-4-hydroxy-3-methylbut-2-en-1-yl diphosphate reductase (EC 1.17.1.2), encoded by sth:STH1670.
- trans,trans,cis-Geranylgeranyl diphosphate + 7 Isopentenyldiphosphate => 7 PPi + 7 H+ + Bactoprenyl diphosphate in the cytosol. Di-Trans,Poly-Cis-Decaprenyl-Diphosphate:Isopentenyl-Diphosphate (EC 2.5.1.31), encoded by stv:V470_08755.
- ATP + H+ + 5-phosphomevalonate <=> ADP + 5-diphosphomevalonate in the cytosol. Atp:(R)-5-Phosphomevalonate Phosphotransferase (EC 2.7.4.2), encoded by strn:SNAG_1573.
- 5-diphosphomevalonate + ATP => Isopentenyldiphosphate + ADP + Phosphate + CO2 in the cytosol. Atp:(R)-5-Diphosphomevalonate Carboxy-Lyase (Adding Atp; Isopentenyl-Diphosphate-Forming) (EC 4.1.1.33), encoded by strn:SNAG_1574.
- 2 NAD + CoA + Mevalonic acid <=> 2 NADH + 2 H+ + HMG-CoA in the cytosol. Hydroxymethylglutaryl-Coa Reductase (EC 1.1.1.88), encoded by stv:V470_07520.
- S-Farnesyl protein + H2O <=> Peptide + Protein C-terminal S-farnesyl-L-cysteine in the cytosol. CAAX protease (EC 3.4.22.-, 3.4.24.84), encoded by hyr:BSY239_956.

Genes: strn:SNAG_1574, sth:STH1670, stv:V470_03945, strn:SNAG_1573, stv:V470_07520, sor:SOR_1628, stv:V470_08755, hyr:BSY239_956